46679.0 (lanl/friendlyNets): Ubiquinone and other terpenoid-quinone biosynthesis
Organism: Pseudomonas mucidolens
15 reactions and 19 genes.
The model file names no subsystems; reactions are grouped by the subsystem or pathway that their identifiers have in BiGG, VMH, KEGG or MetaCyc, so a group may be only a fragment of its pathway.

1. 3-demethylubiquinone-9 3-o-methyltransferase (rxn11946_c0), EC 2.1.1.64
   2-Octaprenyl-3-methyl-5-hydroxy-6-methoxy-1,4-benzoquinone + S-Adenosyl-L-methionine ⇌ S-Adenosyl-homocysteine + H+ + Ubiquinone-8  (cytosol)
   Genes: SDU99445.1 or SDU99445.1

2. S-adenosyl-L-methionine:3-(all-trans-octaprenyl)benzene-1,2-diol 2-O-methyltransferase (rxn03395_c0), EC 2.1.1.222
   S-Adenosyl-L-methionine + 2-Octaprenyl-6-hydroxyphenol ⇌ 2-Octaprenyl-6-methoxyphenol + S-Adenosyl-homocysteine + H+  (cytosol)
   Genes: SDU99445.1 or SDU99445.1

3. rxn03396 (rxn03396_c0), EC 1.14.13.-
   NADPH + O2 + 2-Octaprenyl-6-methoxyphenol → 2-Octaprenyl-6-methoxy-1,4-benzoquinone + H2O + NADP + H+  (cytosol)
   Genes: SDV09842.1

4. L-Tyrosine:2-oxoglutarate aminotransferase (rxn00527_c0), EC 2.6.1.1, 2.6.1.5, 2.6.1.57
   2-Oxoglutarate + L-Tyrosine ⇌ L-Glutamate + p-hydroxyphenylpyruvate  (cytosol)
   Genes: SDU88579.1 or SDU86211.1 or (SDU99408.1 and SDU82559.1) or SDU88579.1 or SDU88579.1 or SDV05581.1 or SDU93247.1 or SDU93111.1 or SDU87120.1 or SDU86211.1 or SDU89903.1 or SDV00589.1 or SDV08991.1

5. 4-Hydroxyphenylpyruvate:oxygen oxidoreductase (hydroxylating,decarboxylating) (rxn01827_c0), EC 1.13.11.27
   O2 + p-hydroxyphenylpyruvate → CO2 + Homogentisate  (cytosol)
   Genes: SDU96167.1 or SDV12371.1

6. chorismate pyruvate-lyase (4-hydroxybenzoate-forming) (rxn00966_c0), EC 4.1.3.40
   Chorismate → Pyruvate + 4-Hydroxybenzoate  (cytosol)
   Genes: SDV09209.1

7. solanesyl-diphosphate:4-hydroxybenzoate nonaprenyltransferase (rxn05034_c0), EC 2.5.1.39
   Solanesyl diphosphate + 4-Hydroxybenzoate → Nonaprenyl-4-hydroxybenzoate + PPi + H+  (cytosol)
   Genes: SDV09205.1

8. all-trans-octaprenyl-diphosphate:4-hydroxybenzoate 3-octaprenyltransferase (rxn03893_c0), EC 2.5.1.-, 2.5.1.39
   Farnesylfarnesylgeraniol + 4-Hydroxybenzoate → 3-Octaprenyl-4-hydroxybenzoate + PPi + H+  (cytosol)
   Genes: SDV09205.1

9. 3-octaprenyl-4-hydroxybenzoate carboxy-lyase (rxn03393_c0), EC 4.1.1.-
   H+ + 3-Octaprenyl-4-hydroxybenzoate → 2-Octaprenylphenol + CO2  (cytosol)
   Genes: SDV09780.1

10. rxn03394 (rxn03394_c0), EC 1.14.13.-
   NADPH + O2 + H+ + 2-Octaprenylphenol → 2-Octaprenyl-6-hydroxyphenol + H2O + NADP  (cytosol)
   Genes: SDV09852.1

11. Chorismate hydroxymutase (rxn01258_c0), EC 5.4.4.2, 5.4.99.6
   Chorismate → Isochorismate  (cytosol)

12. 2-succinyl-5-enolpyruvyl-6-hydroxy-3-cyclohexene-1-carboxylate synthase (rxn11702_c0), EC 2.2.1.9
   2-Oxoglutarate + H+ + Isochorismate → CO2 + 2-Succinyl-5-enolpyruvyl-6-hydroxy-3-cyclohexene-1-carboxylate  (cytosol)

13. 2-succinyl-6-hydroxy-2,4-cyclohexadiene-1-carboxylate synthase (rxn11703_c0), EC 4.2.99.20
   2-Succinyl-5-enolpyruvyl-6-hydroxy-3-cyclohexene-1-carboxylate → SHCHC + Pyruvate  (cytosol)

14. (1R,6R)-6-hydroxy-2-succinylcyclohexa-2,4-diene-1-carboxylate hydrolyase (2-succinylbenzoate-forming) (rxn02832_c0), EC 4.2.1.113
   SHCHC → H2O + Succinylbenzoate  (cytosol)

15. O-Succinylbenzoate:CoA ligase (AMP-forming) (rxn02831_c0), EC 6.2.1.26
   Succinylbenzoate + ATP + CoA → PPi + AMP + H+ + Succinylbenzoyl-CoA  (cytosol)

Genes: SDU99445.1, SDV09205.1, SDU88579.1, SDU86211.1, SDU99408.1, SDU82559.1, SDV05581.1, SDU93247.1, SDU93111.1, SDU87120.1, SDU89903.1, SDV00589.1, SDV08991.1, SDV09209.1, SDU96167.1, SDV12371.1, SDV09780.1, SDV09852.1, SDV09842.1